A KEGG organism pathway
Organism: Halobacterium salinarum NRC-34001 (Prokaryotes > Archaea > Methanobacteriota > Halobacterium)
Genes are placed on KEGG's reference pathway by orthology. The organism may not use every step.

Reaction sequence 1
1) Glycerone phosphate <=> D-Glyceraldehyde 3-phosphate. D-Glyceraldehyde 3-phosphate <=> Glycerone phosphate (R01015, EC 5.3.1.1). Catalysed by triosephosphate isomerase (TIM): tpiA (LJ422_04215).
2) D-Glyceraldehyde 3-phosphate <=> 3-Phospho-D-glyceroyl phosphate. D-Glyceraldehyde 3-phosphate + Orthophosphate + NAD+ <=> 3-Phospho-D-glyceroyl phosphate + NADH + H+ (R01061, EC 1.2.1.59). Catalysed by glyceraldehyde-3-phosphate dehydrogenase (NAD(P)+) (phosphorylating): LJ422_00440. Alternatively: D-Glyceraldehyde 3-phosphate + Orthophosphate + NADP+ <=> 3-Phospho-D-glyceroyl phosphate + NADPH + H+ (R01063, EC 1.2.1.59). Catalysed by glyceraldehyde-3-phosphate dehydrogenase (NAD(P)+) (phosphorylating): LJ422_00440.
3) 3-Phospho-D-glyceroyl phosphate <=> 3-Phospho-D-glycerate. ATP + 3-Phospho-D-glycerate <=> ADP + 3-Phospho-D-glyceroyl phosphate (R01512, EC 2.7.2.3). Catalysed by phosphoglycerate kinase: pgk (LJ422_04990).
4) 3-Phospho-D-glycerate <=> 2-Phospho-D-glycerate. 2-Phospho-D-glycerate <=> 3-Phospho-D-glycerate (R01518, EC 5.4.2.12). Catalysed by 2,3-bisphosphoglycerate-independent phosphoglycerate mutase: gpmI (LJ422_07590).
5) 2-Phospho-D-glycerate <=> Phosphoenolpyruvate. 2-Phospho-D-glycerate <=> Phosphoenolpyruvate + H2O (R00658, EC 4.2.1.11). Catalysed by enolase 1/2/3: LJ422_04675.
6) Phosphoenolpyruvate => Pyruvate. ATP + Pyruvate <=> ADP + Phosphoenolpyruvate (R00200, EC 2.7.1.40). Catalysed by pyruvate kinase: pyk (LJ422_01415).

Reaction sequence 2
1) Chorismate => Anthranilate. Chorismate + Ammonia <=> Anthranilate + Pyruvate + H2O (R00985, EC 4.1.3.27). Catalysed by anthranilate synthase component I: pabB (LJ422_01630), trpE (LJ422_06650); anthranilate synthase component II: LJ422_01635, LJ422_06645. Alternatively: Chorismate + L-Glutamine <=> Anthranilate + Pyruvate + L-Glutamate (R00986, EC 4.1.3.27). Catalysed by anthranilate synthase component I: pabB, trpE; anthranilate synthase component II: LJ422_01635, LJ422_06645.
2) Anthranilate => N-(5-Phospho-D-ribosyl)anthranilate. N-(5-Phospho-D-ribosyl)anthranilate + Diphosphate <=> Anthranilate + 5-Phospho-alpha-D-ribose 1-diphosphate (R01073, EC 2.4.2.18). Catalysed by anthranilate phosphoribosyltransferase: trpD (LJ422_06660), LJ422_07700.
3) N-(5-Phospho-D-ribosyl)anthranilate <=> 1-(2-Carboxyphenylamino)-1-deoxy-D-ribulose 5-phosphate (R03509, EC 5.3.1.24). Catalysed by phosphoribosylanthranilate isomerase: LJ422_06655.
4) 1-(2-Carboxyphenylamino)-1-deoxy-D-ribulose 5-phosphate => Indoleglycerol phosphate. 1-(2-Carboxyphenylamino)-1-deoxy-D-ribulose 5-phosphate <=> Indoleglycerol phosphate + CO2 + H2O (R03508, EC 4.1.1.48). Catalysed by indole-3-glycerol phosphate synthase: LJ422_01335.
5) Indoleglycerol phosphate => L-Tryptophan. L-Serine + Indoleglycerol phosphate <=> L-Tryptophan + D-Glyceraldehyde 3-phosphate + H2O (R02722, EC 4.2.1.20). Catalysed by tryptophan synthase alpha chain: trpA (LJ422_01345); tryptophan synthase beta chain: trpB (LJ422_01340).

Reaction sequence 3
1) L-Aspartate => 4-Phospho-L-aspartate. ATP + L-Aspartate <=> ADP + 4-Phospho-L-aspartate (R00480, EC 2.7.2.4). Catalysed by aspartate kinase: LJ422_09610.
2) 4-Phospho-L-aspartate => L-Aspartate 4-semialdehyde. L-Aspartate 4-semialdehyde + Orthophosphate + NADP+ <=> 4-Phospho-L-aspartate + NADPH + H+ (R02291, EC 1.2.1.11). Catalysed by aspartate-semialdehyde dehydrogenase: asd (LJ422_05845).
3) L-Aspartate 4-semialdehyde => L-Homoserine. L-Homoserine + NAD+ <=> L-Aspartate 4-semialdehyde + NADH + H+ (R01773, EC 1.1.1.3). Catalysed by homoserine dehydrogenase: LJ422_10740. Alternatively: L-Homoserine + NADP+ <=> L-Aspartate 4-semialdehyde + NADPH + H+ (R01775, EC 1.1.1.3). Catalysed by homoserine dehydrogenase: LJ422_10740.
4) L-Homoserine => O-Phospho-L-homoserine. ATP + L-Homoserine <=> ADP + O-Phospho-L-homoserine (R01771, EC 2.7.1.39). Catalysed by homoserine kinase: LJ422_07235.
5) O-Phospho-L-homoserine => L-Threonine. O-Phospho-L-homoserine + H2O <=> L-Threonine + Orthophosphate (R01466, EC 4.2.3.1). Catalysed by threonine synthase: LJ422_02260, LJ422_08470, thrC (LJ422_09825).

Reaction sequence 4
1) Carbamoyl phosphate + L-Ornithine => L-Citrulline. Carbamoyl phosphate + L-Ornithine <=> Orthophosphate + L-Citrulline (R01398, EC 2.1.3.3). Catalysed by ornithine carbamoyltransferase: argF (LJ422_11320).
2) L-Citrulline + L-Aspartate => N-(L-Arginino)succinate. ATP + L-Citrulline + L-Aspartate <=> AMP + Diphosphate + N-(L-Arginino)succinate (R01954, EC 6.3.4.5). Catalysed by argininosuccinate synthase: LJ422_09850.
3) N-(L-Arginino)succinate => L-Arginine + Fumarate. N-(L-Arginino)succinate <=> Fumarate + L-Arginine (R01086, EC 4.3.2.1). Catalysed by argininosuccinate lyase: argH (LJ422_09845).

Reaction sequence 5
1) L-Serine => O-Acetyl-L-serine. L-Serine + Acetyl-CoA <=> O-Acetyl-L-serine + CoA (R00586, EC 2.3.1.30). Catalysed by serine O-acetyltransferase: cysE (LJ422_06030).
2) O-Acetyl-L-serine + Hydrogen sulfide => L-Cysteine. O-Acetyl-L-serine + Hydrogen sulfide <=> L-Cysteine + Acetate (R00897, EC 2.5.1.47). Catalysed by cysteine synthase: LJ422_02540, LJ422_05315.

Reaction sequence 6 (genes listed for only part of it)
1) Oxaloacetate + Acetyl-CoA => Citrate. Citrate + CoA <=> Acetyl-CoA + H2O + Oxaloacetate (R00351, EC 2.3.3.5). Catalysed by 2-methylcitrate synthase: LJ422_08450.
2) Citrate => Isocitrate. Reaction R01325 then R01900 or R01324. No gene is listed for this step.
3) Isocitrate => 2-Oxoglutarate. Isocitrate + NADP+ <=> Oxalosuccinate + NADPH + H+ (R01899, EC 1.1.1.42). Catalysed by isocitrate dehydrogenase: icd (LJ422_07535). Then: Oxalosuccinate <=> 2-Oxoglutarate + CO2 (R00268, EC 1.1.1.42). Catalysed by isocitrate dehydrogenase: icd. Alternatively: Isocitrate + NADP+ <=> 2-Oxoglutarate + CO2 + NADPH + H+ (R00267, EC 1.1.1.42). Catalysed by isocitrate dehydrogenase: icd.

Reaction sequence 7 (genes listed for only part of it)
1) L-Aspartate => 4-Phospho-L-aspartate. Reaction R00480 (LJ422_09610), as in step 1 of reaction sequence 3.
2) 4-Phospho-L-aspartate => L-Aspartate 4-semialdehyde. Reaction R02291 (asd), as in step 2 of reaction sequence 3.
3) L-Aspartate 4-semialdehyde => L-Homoserine. Reaction R01773 (LJ422_10740), as in step 3 of reaction sequence 3. Alternatively: Reaction R01775 (LJ422_10740), as in step 3 of reaction sequence 3.
4) L-Homoserine => O-Succinyl-L-homoserine. Succinyl-CoA + L-Homoserine <=> CoA + O-Succinyl-L-homoserine (R01777, EC 2.3.1.46). Catalysed by homoserine O-acetyltransferase/O-succinyltransferase: metX (LJ422_09790).
5) O-Succinyl-L-homoserine => L-Cystathionine. O-Succinyl-L-homoserine + L-Cysteine <=> L-Cystathionine + Succinate (R03260, EC 2.5.1.48). Catalysed by cystathionine gamma-synthase: LJ422_04790.
6) From the product of step 3: L-Homoserine => O-Phospho-L-homoserine. Reaction R01771 (LJ422_07235), as in step 4 of reaction sequence 3.
7) O-Phospho-L-homoserine => L-Cystathionine. Reaction R13363. No gene is listed for this step.
8) L-Cystathionine => L-Homocysteine. Reaction R01286. No gene is listed for this step.
9) L-Homocysteine => L-Methionine. 5-Methyltetrahydropteroyltri-L-glutamate + L-Homocysteine <=> Tetrahydropteroyltri-L-glutamate + L-Methionine (R04405, EC 2.1.1.14). Catalysed by 5-methyltetrahydropteroyltriglutamate--homocysteine methyltransferase: LJ422_04750.

Reaction sequence 8 (genes listed for only part of it)
1) 5-Phospho-alpha-D-ribose 1-diphosphate => 1-(5-Phospho-D-ribosyl)-ATP. 1-(5-Phospho-D-ribosyl)-ATP + Diphosphate <=> ATP + 5-Phospho-alpha-D-ribose 1-diphosphate (R01071, EC 2.4.2.17). Catalysed by ATP phosphoribosyltransferase: hisG (LJ422_09065).
2) 1-(5-Phospho-D-ribosyl)-ATP => Phosphoribosyl-AMP. 1-(5-Phospho-D-ribosyl)-ATP + H2O <=> Phosphoribosyl-AMP + Diphosphate (R04035, EC 3.6.1.31). Catalysed by phosphoribosyl-ATP pyrophosphohydrolase: hisE (LJ422_10495).
3) Phosphoribosyl-AMP => 5-(5-Phospho-D-ribosylaminoformimino)-1-(5-phosphoribosyl)-imidazole-4-carboxamide. Phosphoribosyl-AMP + H2O <=> 5-(5-Phospho-D-ribosylaminoformimino)-1-(5-phosphoribosyl)-imidazole-4-carboxamide (R04037, EC 3.5.4.19). Catalysed by phosphoribosyl-AMP cyclohydrolase: hisI (LJ422_09220).
4) 5-(5-Phospho-D-ribosylaminoformimino)-1-(5-phosphoribosyl)-imidazole-4-carboxamide <=> N-(5'-Phospho-D-1'-ribulosylformimino)-5-amino-1-(5''-phospho-D-ribosyl)-4-imidazolecarboxamide (R04640, EC 5.3.1.16). Catalysed by phosphoribosylformimino-5-aminoimidazole carboxamide ribotide isomerase: hisA (LJ422_09265).
5) N-(5'-Phospho-D-1'-ribulosylformimino)-5-amino-1-(5''-phospho-D-ribosyl)-4-imidazolecarboxamide => D-erythro-1-(Imidazol-4-yl)glycerol 3-phosphate. N-(5'-Phospho-D-1'-ribulosylformimino)-5-amino-1-(5''-phospho-D-ribosyl)-4-imidazolecarboxamide + L-Glutamine <=> D-erythro-1-(Imidazol-4-yl)glycerol 3-phosphate + 1-(5'-Phosphoribosyl)-5-amino-4-imidazolecarboxamide + L-Glutamate (R04558, EC 4.3.2.10). Catalysed by imidazole glycerol-phosphate synthase subunit HisF: hisF (LJ422_03515); imidazole glycerol-phosphate synthase subunit HisH: hisH (LJ422_08380).
6) D-erythro-1-(Imidazol-4-yl)glycerol 3-phosphate => 3-(Imidazol-4-yl)-2-oxopropyl phosphate. D-erythro-1-(Imidazol-4-yl)glycerol 3-phosphate <=> 3-(Imidazol-4-yl)-2-oxopropyl phosphate + H2O (R03457, EC 4.2.1.19). Catalysed by imidazoleglycerol-phosphate dehydratase: hisB (LJ422_09270).
7) 3-(Imidazol-4-yl)-2-oxopropyl phosphate => L-Histidinol phosphate. L-Histidinol phosphate + 2-Oxoglutarate <=> 3-(Imidazol-4-yl)-2-oxopropyl phosphate + L-Glutamate (R03243, EC 2.6.1.9). Catalysed by histidinol-phosphate aminotransferase: hisC (LJ422_04235).
8) L-Histidinol phosphate => L-Histidinol. Reaction R03013. No gene is listed for this step.
9) L-Histidinol => L-Histidinal. L-Histidinol + NAD+ <=> L-Histidinal + NADH + H+ (R03012, EC 1.1.1.23). Catalysed by histidinol dehydrogenase: hisD (LJ422_05870).
10) L-Histidinal => L-Histidine. L-Histidinal + H2O + NAD+ <=> L-Histidine + NADH + H+ (R01163, EC 1.1.1.23). Catalysed by histidinol dehydrogenase: hisD.

Reaction sequence 9 (genes listed for only part of it)
1) Phosphoenolpyruvate + D-Erythrose 4-phosphate => 2-Dehydro-3-deoxy-D-arabino-heptonate 7-phosphate. Reaction R01826. No gene is listed for this step.
2) 2-Dehydro-3-deoxy-D-arabino-heptonate 7-phosphate => 3-Dehydroquinate. Reaction R03083. No gene is listed for this step.
3) 3-Dehydroquinate => 3-Dehydroshikimate. 3-Dehydroquinate <=> 3-Dehydroshikimate + H2O (R03084, EC 4.2.1.10). Catalysed by 3-dehydroquinate dehydratase I: LJ422_01370.
4) 3-Dehydroshikimate => Shikimate. Shikimate + NADP+ <=> 3-Dehydroshikimate + NADPH + H+ (R02413, EC 1.1.1.25). Catalysed by shikimate dehydrogenase: LJ422_01620.
5) Shikimate => Shikimate 3-phosphate. ATP + Shikimate <=> ADP + Shikimate 3-phosphate (R02412, EC 2.7.1.71). Catalysed by shikimate kinase: LJ422_05100.
6) Shikimate 3-phosphate => 5-O-(1-Carboxyvinyl)-3-phosphoshikimate. Phosphoenolpyruvate + Shikimate 3-phosphate <=> Orthophosphate + 5-O-(1-Carboxyvinyl)-3-phosphoshikimate (R03460, EC 2.5.1.19). Catalysed by 3-phosphoshikimate 1-carboxyvinyltransferase: aroA (LJ422_05045).
7) 5-O-(1-Carboxyvinyl)-3-phosphoshikimate => Chorismate. 5-O-(1-Carboxyvinyl)-3-phosphoshikimate <=> Chorismate + Orthophosphate (R01714, EC 4.2.3.5). Catalysed by chorismate synthase: aroC (LJ422_05040).

Reaction sequence 10
1) Chorismate <=> Prephenate (R01715, EC 5.4.99.5). Catalysed by chorismate mutase: LJ422_05095.
2) Prephenate => Phenylpyruvate. Prephenate <=> Phenylpyruvate + H2O + CO2 (R01373, EC 4.2.1.51). Catalysed by prephenate dehydratase: pheA (LJ422_08965).
3) Phenylpyruvate => L-Phenylalanine. L-Phenylalanine + 2-Oxoglutarate <=> Phenylpyruvate + L-Glutamate (R00694, EC 2.6.1.1, 2.6.1.9). Catalysed by aspartate aminotransferase: LJ422_02100, LJ422_02635; histidinol-phosphate aminotransferase: hisC.

Reaction sequence 11
1) Chorismate => Prephenate. Reaction R01715 (LJ422_05095), as in step 1 of reaction sequence 10.
2) Prephenate => 3-(4-Hydroxyphenyl)pyruvate. Prephenate + NAD+ <=> 3-(4-Hydroxyphenyl)pyruvate + CO2 + NADH + H+ (R01728, EC 1.3.1.12). Catalysed by prephenate dehydrogenase: LJ422_05060.
3) 3-(4-Hydroxyphenyl)pyruvate => L-Tyrosine. L-Tyrosine + 2-Oxoglutarate <=> 3-(4-Hydroxyphenyl)pyruvate + L-Glutamate (R00734, EC 2.6.1.1, 2.6.1.9). Catalysed by aspartate aminotransferase: LJ422_02100, LJ422_02635; histidinol-phosphate aminotransferase: hisC.

Reaction sequence 12 (genes listed for only part of it)
1) 3-Phospho-D-glycerate <=> 3-Phosphonooxypyruvate. 3-Phospho-D-glycerate + NAD+ <=> 3-Phosphonooxypyruvate + NADH + H+ (R01513, EC 1.1.1.95). Catalysed by D-3-phosphoglycerate dehydrogenase / 2-oxoglutarate reductase: serA (LJ422_09810).
2) 3-Phosphonooxypyruvate <=> O-Phospho-L-serine. Reaction R04173. No gene is listed for this step.
3) O-Phospho-L-serine => L-Serine. O-Phospho-L-serine + H2O <=> L-Serine + Orthophosphate (R00582, EC 3.1.3.3). Catalysed by phosphoserine phosphatase: serB (LJ422_09805).

Further reactions
- 3-Methyl-2-oxobutanoic acid <=> L-Valine. L-Valine + 2-Oxoglutarate <=> 3-Methyl-2-oxobutanoic acid + L-Glutamate (R01214, EC 2.6.1.42). Catalysed by branched-chain amino acid aminotransferase: LJ422_01640, LJ422_08530.
- (S)-3-Methyl-2-oxopentanoic acid <=> L-Isoleucine. L-Isoleucine + 2-Oxoglutarate <=> (S)-3-Methyl-2-oxopentanoic acid + L-Glutamate (R02199, EC 2.6.1.42). Catalysed by branched-chain amino acid aminotransferase: LJ422_01640, LJ422_08530.
- L-Threonine => 2-Oxobutanoate. L-Threonine <=> 2-Oxobutanoate + Ammonia (R00996, EC 4.3.1.19). Catalysed by threonine dehydratase: ilvA (LJ422_08440).
- L-Methionine => S-Adenosyl-L-methionine. Orthophosphate + Diphosphate + S-Adenosyl-L-methionine <=> ATP + L-Methionine + H2O (R00177, EC 2.5.1.6). Catalysed by S-adenosylmethionine synthetase: LJ422_05300.
- L-Cystathionine => L-Cysteine. L-Cystathionine + H2O <=> L-Cysteine + Ammonia + 2-Oxobutanoate (R01001, EC 4.4.1.1). Catalysed by cystathionine gamma-lyase: LJ422_03275.
- D-Ribulose 5-phosphate <=> D-Ribose 5-phosphate. D-Ribose 5-phosphate <=> D-Ribulose 5-phosphate (R01056, EC 5.3.1.6). Catalysed by ribose 5-phosphate isomerase A: rpiA (LJ422_09170).
- D-Fructose 1,6-bisphosphate <=> D-Glyceraldehyde 3-phosphate. D-Fructose 1,6-bisphosphate <=> Glycerone phosphate + D-Glyceraldehyde 3-phosphate (R01068, EC 4.1.2.13). Catalysed by fructose-bisphosphate aldolase, class I: fba1 (LJ422_02855); fructose-bisphosphate aldolase / 2-amino-3,7-dideoxy-D-threo-hept-6-ulosonate synthase: LJ422_01350.
- L-Arogenate => L-Phenylalanine. L-Arogenate <=> L-Phenylalanine + H2O + CO2 (R00691, EC 4.2.1.51). Catalysed by prephenate dehydratase: pheA.
- D-Ribose 5-phosphate => 5-Phospho-alpha-D-ribose 1-diphosphate. ATP + D-Ribose 5-phosphate <=> AMP + 5-Phospho-alpha-D-ribose 1-diphosphate (R01049, EC 2.7.6.1). Catalysed by ribose-phosphate pyrophosphokinase: LJ422_08890.
- L-Aspartate 4-semialdehyde => L-2,4-Diaminobutanoate. L-Glutamate + L-Aspartate 4-semialdehyde <=> 2-Oxoglutarate + L-2,4-Diaminobutanoate (R06977, EC 2.6.1.76). Catalysed by diaminobutyrate-2-oxoglutarate transaminase: LJ422_10950.
- L-Aspartate <=> Oxaloacetate. L-Aspartate + 2-Oxoglutarate <=> Oxaloacetate + L-Glutamate (R00355, EC 2.6.1.1). Catalysed by aspartate aminotransferase: LJ422_02100, LJ422_02635.
- L-Aspartate => L-Asparagine. ATP + L-Aspartate + L-Glutamine + H2O <=> AMP + Diphosphate + L-Asparagine + L-Glutamate (R00578, EC 6.3.5.4). Catalysed by asparagine synthase (glutamine-hydrolysing): LJ422_03540.
- L-Glutamate => L-Glutamine. ATP + L-Glutamate + Ammonia <=> ADP + Orthophosphate + L-Glutamine (R00253, EC 6.3.1.2). Catalysed by glutamine synthetase: glnA (LJ422_08405).
- L-Threonine <=> Glycine. L-Threonine <=> Glycine + Acetaldehyde (R00751, EC 4.1.2.48). Catalysed by threonine aldolase: LJ422_09890.
- Glycine <=> L-Serine. 5,10-Methylenetetrahydrofolate + Glycine + H2O <=> Tetrahydrofolate + L-Serine (R00945, EC 2.1.2.1). Catalysed by glycine hydroxymethyltransferase: LJ422_05770.
- L-Serine => Pyruvate. L-Serine <=> Pyruvate + Ammonia (R00220, EC 4.3.1.19). Catalysed by threonine dehydratase: ilvA.
- O-Phospho-L-serine => L-Cysteine. O-Phospho-L-serine + Hydrogen sulfide <=> L-Cysteine + Orthophosphate (R07274, EC 2.5.1.47). Catalysed by cysteine synthase: LJ422_02540, LJ422_05315.
- L-Histidinol => L-Histidine. L-Histidinol + 2 NAD+ + H2O <=> L-Histidine + 2 NADH + 2 H+ (R01158, EC 1.1.1.23). Catalysed by histidinol dehydrogenase: hisD.
- L-Leucine <=> 4-Methyl-2-oxopentanoate. L-Leucine + 2-Oxoglutarate <=> 4-Methyl-2-oxopentanoate + L-Glutamate (R01090, EC 2.6.1.42). Catalysed by branched-chain amino acid aminotransferase: LJ422_01640, LJ422_08530.

Name of this pathway: Biosynthesis of amino acids - Halobacterium salinarum NRC-34001
KEGG pathway hanr01230
Class: Pathway map

This map presents a modular architecture of the biosynthesis pathways of twenty amino acids, which may be viewed as consisting of the core part and its extensions. The core part is the KEGG module for conversion of three-carbon compounds from glyceraldehyde-3P to pyruvate, together with the pathways around serine and glycine. This KEGG module is the most conserved one in the KEGG MODULE database and is found in almost all the completely sequenced genomes. The extensions are the pathways containing the reaction modules RM001, RM033, RM032, and RM002 for biosynthesis of branched-chain amino acids (left) and basic amino acids (bottom), and the pathways for biosynthesis of histidine and aromatic amino acids (top right). It is interesting to note that the so-called essential amino acids that cannot be synthesized in human and other organisms generally appear in these extensions. Furthermore, the bottom extension of basic amino acids appears to be most divergent containing multiple pathways for lysine biosynthesis and multiple gene sets for arginine biosynthesis.

Modules complete in this genome
- Cysteine biosynthesis, serine => cysteine (M00021)
- Tryptophan biosynthesis, chorismate => tryptophan (M00023)
- Citrate cycle, first carbon oxidation, oxaloacetate => 2-oxoglutarate (M00010)
- Glycolysis, core module involving three-carbon compounds (M00002)
- PRPP biosynthesis, ribose-5P => PRPP (M00005)
- Threonine biosynthesis, aspartate => homoserine => threonine (M00018)
- Arginine biosynthesis, ornithine => arginine (M00844)
